One subsystem of 133 (SBRG/bigg_models), a genome-scale metabolic model of an organism or community that the file does not name: 22 reactions and 23 genes.

1. Alanyl-tRNA synthetase, EC 6.1.1.7
   L-Alanine + ATP + tRNA(Ala) -> Diphosphate + L-Alanyl-tRNA(Ala) + AMP  (cytosol)
   Genes: ECH74115_3944

2. Arginyl-tRNA synthetase, EC 6.1.1.19
   L-Arginine + ATP + tRNA(Arg) -> Diphosphate + L-Arginyl-tRNA(Arg) + AMP  (cytosol)
   Genes: ECH74115_2613

3. Asparaginyl-tRNA synthetase, EC 6.1.1.22
   ATP + L-Asparagine + tRNA(Asn) -> Diphosphate + L-Asparaginyl-tRNA(Asn) + AMP  (cytosol)
   Genes: ECH74115_1091

4. Aspartyl-tRNA synthetase, EC 6.1.1.12, 6.1.1.23
   L-Aspartate + tRNA(Asp) + ATP -> Diphosphate + AMP + L-Aspartyl-tRNA(Asp)  (cytosol)
   Genes: ECH74115_2602

5. Cysteinyl-tRNA synthetase, EC 6.1.1.15, 6.1.1.16
   ATP + L-Cysteine + tRNA(Cys) -> L-Cysteinyl-tRNA(Cys) + Diphosphate + AMP  (cytosol)
   Genes: ECH74115_0627

6. Glutaminyl-tRNA synthetase, EC 6.1.1.18
   ATP + tRNA(Gln) + L-Glutamine -> Diphosphate + AMP + L-Glutaminyl-tRNA(Gln)  (cytosol)
   Genes: ECH74115_0773

7. Glycyl-tRNA synthetase, EC 6.1.1.14
   Glycine + ATP + tRNA(Gly) -> Diphosphate + AMP + Glycyl-tRNA(Gly)  (cytosol)
   Genes: ECH74115_4934 and ECH74115_4935

8. Histidyl-tRNA synthetase, EC 6.1.1.21
   ATP + tRNA(His) + L-Histidine -> L-Histidyl-tRNA(His) + Diphosphate + AMP  (cytosol)
   Genes: ECH74115_3738

9. Isoleucyl-tRNA synthetase, EC 6.1.1.5
   L-Isoleucine + ATP + tRNA(Ile) -> Diphosphate + L-Isoleucyl-tRNA(Ile) + AMP  (cytosol)
   Genes: ECH74115_0028

10. Leucyl-tRNA synthetase, EC 6.1.1.4
   L-Leucine + ATP + tRNA(Leu) -> Diphosphate + L-Leucyl-tRNA(Leu) + AMP  (cytosol)
   Genes: ECH74115_0731

11. Lysyl-tRNA synthetase, EC 6.1.1.6
   L-Lysine + ATP + tRNA(Lys) -> L-Lysine-tRNA (Lys) + Diphosphate + AMP  (cytosol)
   Genes: ECH74115_4180 or ECH74115_4180

12. Methionyl-tRNA synthetase, EC 6.1.1.10
   L-Methionine + ATP + tRNA(Met) -> L-Methionyl-tRNA (Met) + Diphosphate + AMP  (cytosol)
   Genes: ECH74115_3097

13. Methionyl-tRNA formyltransferase, EC 2.1.2.9
   L-Methionyl-tRNA (Met) + 10-Formyltetrahydrofolate -> 5,6,7,8-Tetrahydrofolate + H+ + N-Formylmethionyl-tRNA  (cytosol)
   Genes: ECH74115_4610

14. Phenylalanyl-tRNA synthetase, EC 6.1.1.20
   tRNA(Phe) + ATP + L-Phenylalanine -> L-Phenylalanyl-tRNA(Phe) + Diphosphate + AMP  (cytosol)
   Genes: ECH74115_2431 and ECH74115_2432

15. Prolyl-tRNA synthetase, EC 6.1.1.15
   tRNA(Pro) + L-Proline + ATP -> Diphosphate + AMP + L-Prolyl-tRNA(Pro)  (cytosol)
   Genes: ECH74115_0205

16. Seryl-tRNA synthetase, EC 6.1.1.11
   ATP + L-Serine + tRNA(Ser) -> Diphosphate + AMP + L-Seryl-tRNA(Ser)  (cytosol)
   Genes: ECH74115_1055

17. Seryl-tRNA synthetase (selenocystein), EC 6.1.1.11
   tRNA(SeCys) + L-Serine + ATP -> Diphosphate + AMP + L-Seryl-tRNA(Sec)  (cytosol)
   Genes: ECH74115_1055

18. Selenocysteine synthase, EC 2.9.1.1
   L-Seryl-tRNA(Sec) + Selenophosphate -> H+ + Phosphate + L-Selenocysteinyl-tRNA(Sec)  (cytosol)
   Genes: ECH74115_4962

19. Threonyl-tRNA synthetase, EC 6.1.1.3
   ATP + tRNA(Thr) + L-Threonine -> Diphosphate + L-Threonyl-tRNA(Thr) + AMP  (cytosol)
   Genes: ECH74115_2437

20. Tryptophanyl-tRNA synthetase, EC 6.1.1.2
   L-Tryptophan + ATP + tRNA(Trp) -> L-Tryptophanyl-tRNA(Trp) + Diphosphate + AMP  (cytosol)
   Genes: ECH74115_4688

21. Tyrosyl-tRNA synthetase, EC 6.1.1.1
   ATP + tRNA(Tyr) + L-Tyrosine -> Diphosphate + L-Tyrosyl-tRNA(Tyr) + AMP  (cytosol)
   Genes: ECH74115_2349

22. Valyl-tRNA synthetase, EC 6.1.1.9
   ATP + tRNA(Val) + L-Valine -> Diphosphate + L-Valyl-tRNA(Val) + AMP  (cytosol)
   Genes: ECH74115_5779

Genes: ECH74115_3944, ECH74115_2613, ECH74115_1091, ECH74115_2602, ECH74115_0627, ECH74115_4610, ECH74115_0773, ECH74115_4934, ECH74115_4935, ECH74115_3738, ECH74115_0028, ECH74115_0731, ECH74115_4180, ECH74115_3097, ECH74115_2431, ECH74115_2432, ECH74115_0205, ECH74115_4962, ECH74115_1055, ECH74115_2437, ECH74115_4688, ECH74115_2349, ECH74115_5779

Subsystem: tRNA Charging